Vitamin B6 metabolism in an organism or community that the file does not name
Subsystem of SRR9222511.asm1 (Gibbons-Lab/2021_microbiome_course_data), a genome-scale metabolic model of an organism or community that the file does not name. It holds 3 reactions and 2 genes.
The model file names no subsystems; reactions are grouped by the subsystem or pathway that their identifiers have in BiGG, VMH, KEGG or MetaCyc, so a group may be only a fragment of its pathway.

1. Pyridoxamine-pyruvic transaminase
   Pyridoxamine + Pyruvate ⇌ L-Alanine + Pyridoxal  (cytosol)

2. Pyridoxine:NADP+ 4-oxidoreductase, EC 1.1.1.65
   H+ + Nicotinamide adenine dinucleotide phosphate - reduced + Pyridoxal → Nicotinamide adenine dinucleotide phosphate + Pyridoxine  (cytosol)
   Genes: k141_1580_108

3. Pyridoxine oxidase, EC 1.1.3.12, 1.4.3.5
   O2 + Pyridoxine → Hydrogen peroxide + Pyridoxal  (cytosol)
   Genes: k141_1407_1

Genes: k141_1407_1, k141_1580_108